Lysine biosynthesis in Rothia dentocariosa ATCC 17931
Subsystem of KBase model GCF_000164695.2, a genome-scale metabolic model of Rothia dentocariosa ATCC 17931. It holds 8 reactions and 4 genes.
The model file names no subsystems; reactions are grouped by the subsystem or pathway that their identifiers have in BiGG, VMH, KEGG or MetaCyc, so a group may be only a fragment of its pathway.

1. rxn03012 (rxn03012_c0), EC 3.5.99.-
   L-2-Amino-6-oxopimelate -> H2O + H+ + tetrahydrodipicolinate  (cytosol)
   KEGG R04336

2. Succinyl-CoA:2,3,4,5-tetrahydropyridine-2,6-dicarboxylate N-succinyltransferase (rxn03031_c0), EC 2.3.1.117
   CoA + N-Succinyl-L-2-amino-6-oxopimelate -> H2O + Succinyl-CoA + tetrahydrodipicolinate  (cytosol)
   Genes: dapD
   KEGG R04365

3. N-Succinyl-LL-2,6-diaminoheptanedioate amidohydrolase (rxn01973_c0), EC 3.5.1.18
   H2O + N-Succinyl-L-2,6-diaminopimelate <-> Succinate + LL-2,6-Diaminopimelate  (cytosol)
   Genes: dapE
   KEGG R02734

4. LL-2,6-Diaminoheptanedioate 2-epimerase (rxn01974_c0), EC 5.1.1.7
   LL-2,6-Diaminopimelate <-> meso-2,6-Diaminopimelate  (cytosol)
   Genes: dapF
   KEGG R02735

5. meso-2,6-diaminoheptanedioate carboxy-lyase (L-lysine-forming) (rxn00313_c0), EC 4.1.1.20
   H+ + meso-2,6-Diaminopimelate -> CO2 + L-Lysine  (cytosol)
   Genes: lysA
   KEGG R00451

6. UDP-N-acetylmuramoyl-L-alanyl-D-glutamate:(L)-meso-2,6-diaminoheptanedioate gamma-ligase (ADP-forming) (rxn02011_c0), EC 6.3.2.13
   ATP + meso-2,6-Diaminopimelate + UDP-N-acetylmuramoyl-L-alanyl-D-glutamate -> ADP + Phosphate + H+ + UDP-N-acetylmuramoyl-L-alanyl-D-gamma-glutamyl-meso-2-6-diaminopimelate  (cytosol)
   KEGG R02788

7. UDP-N-acetylmuramoyl-L-alanyl-D-glutamyl-meso-2,6-diaminoheptanedioate:D-alanyl-D-alanine ligase(ADP-forming) (rxn03164_c0), EC 6.3.2.10, 6.3.2.15
   ATP + Ala-Ala + UDP-N-acetylmuramoyl-L-alanyl-D-gamma-glutamyl-meso-2-6-diaminopimelate -> ADP + Phosphate + H+ + UDP-N-acetylmuramoyl-L-alanyl-D-glutamyl-6-carboxy-L-lysyl-D-alanyl- D-alanine  (cytosol)
   KEGG R04617

8. 2,3,4,5-Tetrahydrodipicolinate:NADP+ oxidoreductase (rxn02929_c0), EC 1.3.1.26
   NADPH + H+ + Dihydrodipicolinate -> NADP + tetrahydrodipicolinate  (cytosol)
   KEGG R04199